One subsystem of filtered-Reactions.tbl (DriesClose/Validation-PaRMMoSaHN), a genome-scale metabolic model of an organism or community that the file does not name: 15 reactions and 8 genes.

reaction | equation | compartment | EC | gene rule | PMID
ATP:alpha-D-glucose-1-phosphate adenylyltransferase | ATP + Glucose-1-phosphate <-> PPi + ADPglucose | cytosol | 2.7.7.27 | EGBHEG_22360 | -
glycogen synthase (ADPGlc) | ADPglucose + glycogen(n-1) -> ADP + Glycogen | cytosol | 2.4.1.21 | EGBHEG_22345 | -
1,4-alpha-glucan branching enzyme | Amylose <-> Glycogen | cytosol | 2.4.1.18 | EGBHEG_22340 | -
alpha-D-Glucose 1-phosphate 1,6-phosphomutase | Glucose-1-phosphate <-> D-glucose-6-phosphate | cytosol | 5.4.2.2, 2.7.5.1 | EGBHEG_23970 | -
D-glucose-6-phosphate aldose-ketose-isomerase | D-glucose-6-phosphate <-> D-fructose-6-phosphate | cytosol | 5.3.1.9 | EGBHEG_08375 or EGBHEG_23370 | -
beta-D-Glucose 6-phosphate ketol-isomerase | beta-D-Glucose 6-phosphate <-> D-fructose-6-phosphate | cytosol | 5.3.1.9 | EGBHEG_08375 or EGBHEG_23370 | -
alpha-D-Glucose 6-phosphate ketol-isomerase | D-glucose-6-phosphate <-> beta-D-Glucose 6-phosphate | cytosol | 5.3.1.9 | EGBHEG_08375 or EGBHEG_23370 | -
alpha-D-glucose 1,6-phosphomutase | Glucose-1-phosphate <-> beta-D-Glucose 6-phosphate | cytosol | 5.4.2.2, 2.7.5.1 | EGBHEG_23970 | -
D-Ribose 1,5-phosphomutase | Ribose 1-phosphate <-> ribose-5-phosphate | cytosol | 5.4.2.7, 2.7.5.6 | EGBHEG_16090 or EGBHEG_23970 | -
alpha-D-Hexose 1-phosphate 1,6-phosphomutase | alpha-D-Hexose 1-phosphate <-> alpha-D-Hexose 6-phosphate | cytosol | 5.4.2.2, 2.7.5.1 | EGBHEG_23970 | -
1,4-alpha-glucan branching enzyme (glycogen -> bglycogen) | branching glycogen -> Glycogen | cytosol | 2.4.1.18 | EGBHEG_22340 | -
D-Ribose 1,5-phosphomutase | Ribose 1-phosphate <-> alpha-D-Ribose 5-phosphate | cytosol | 5.4.2.7, 2.7.5.6 | EGBHEG_16090 or EGBHEG_23970 | -
alpha-D-Glucose 6-phosphate ketol-isomerase | 6-O-phosphonato-alpha-D-glucopyranose <-> 6-O-phosphonato-beta-D-fructofuranose | cytosol | 5.3.1.9 | EGBHEG_08375 or EGBHEG_23370 | -
rxn90051_c0 | H2O + 4 ATP + 4 Glucose-1-phosphate -> 4 PPi + 4 ADP + glycogen(n-1) | cytosol | 2.4.1.21 | EGBHEG_22345 | -
debranching enzyme, glycogen α-1,6-glucanohydrolase | H2O + Glycogen -> Maltose + Amylotriose | extracellular space | 3.2.1.68 | EGBHEG_03530 | -

Genes: EGBHEG_08375, EGBHEG_23370, EGBHEG_22360, EGBHEG_23970, EGBHEG_16090, EGBHEG_22340, EGBHEG_22345, EGBHEG_03530

Subsystem: starch biosynthesis